One subsystem of Path2Models BMID000000140708, a genome-scale metabolic model of Brachybacterium faecium (strain ATCC 43885 / DSM 4810 / NCIB 9860): 2 reactions and 3 genes.
The model assigns no subsystems; reactions are grouped by the KEGG pathway of their KEGG reaction, so a group may be only a fragment of its pathway. Arrows are two-way because the pipeline did not curate directions.

1. alpha-Pinene monooxygenase, EC 1.14.13.-
   H2O + alpha-pinene oxide + NAD(+) <-> H(+) + NADH(2-) + dioxygen + alpha-pinene  (intracellular)
   Genes: Bfae_01780

2. Aldehyde:NAD+ oxidoreductase, EC 1.2.1.3
   H2O + perillyl aldehyde + NAD(+) <-> 2 H(+) + NADH(2-) + perillate  (intracellular)
   Genes: Bfae_02560 or Bfae_28630

Genes: Bfae_01780, Bfae_02560, Bfae_28630

Subsystem: Limonene and pinene degradation